Glyoxylate Metabolism in Escherichia coli str. K-12 substr. MG1655
Subsystem of ecoli1 (iGEM-IISERP/Dry-Lab-2021), a genome-scale metabolic model of Escherichia coli str. K-12 substr. MG1655. It holds 5 reactions and 4 genes.

- ATP + (R)-Glycerate -> H+ + 3-Phospho-D-glycerate + ADP in the cytosol. Glycerate kinase (EC 2.7.1.31), encoded by glxK.
- H+ + Dehydroglycine + H2O -> Glyoxylate + Ammonium in the cytosol. Dehydroglycine Hydratase, spontaneous (no gene).
- H+ + 2 Glyoxylate -> 2-Hydroxy-3-oxopropanoate + CO2 in the cytosol. Glyoxalate carboligase (EC 4.1.1.47), encoded by gcl.
- H+ + Glyoxylate + NADH -> Glycolate + NAD+ in the cytosol. Glycolate dehydrogenase (NAD) (EC 1.1.1.26, 1.1.1.29, 1.1.1.79), encoded by ghrB or ghrA.
- H+ + Glyoxylate + NADPH -> Glycolate + NADP+ in the cytosol. Glycolate dehydrogenase (NADP) (EC 1.1.1.79), encoded by ghrA or ghrB.

Genes: gcl, ghrB, ghrA, glxK